SRR9275157.asm1 (Gibbons-Lab/2021_microbiome_course_data), a genome-scale metabolic model of an organism or community that the file does not name: subsystems with one or two reactions
The model file names no subsystems; reactions are grouped by the subsystem or pathway that their identifiers have in BiGG, VMH, KEGG or MetaCyc, so a group may be only a fragment of its pathway.

Alternate Carbon
- H+ + L-Lactaldehyde + NADPH <=> 1,3-Propanediol + NADP+ in the cytosol. 1,3-propanediol dehydrogenase, encoded by k141_69_46.
- D-Mannose <=> D-Glucose in the cytosol. Manose epimerase, no gene assigned.

Pantothenate and CoA biosynthesis
- 2-Dehydropantoate <=> 3-Methyl-2-oxobutanoate + Formaldehyde in the cytosol. 2-dehydropantoate formaldehyde-lyase (3-methyl-2-oxobutanoate-forming) (EC 2.1.2.11, 4.1.2.12), encoded by k141_160_75.
- Beta-Alanine + ATP + (R)-Pantoate => AMP + H+ + (R)-Pantothenate + Diphosphate in the cytosol. Pantoate---beta-alanine ligase (EC 6.3.2.1), encoded by k141_188_14.

Ubiquinone and other terpenoid-quinone biosynthesis
- 2-Oxoglutarate + H+ + Isochorismate <=> 2-Succinyl-6-hydroxy-2,4-cyclohexadiene-1-carboxylate + CO2 + Pyruvate in the cytosol. 2 succinyl 6 hydroxy 2 4 cyclohexadiene 1 carboxylate synthase (EC 2.2.1.9, 2.5.1.64, 4.1.1.71, 4.1.3.-, 4.2.99.20), encoded by k141_129_69.
- All-trans-Heptaprenyl diphosphate + Isopentenyl diphosphate => All-trans-Octaprenyl diphosphate + Diphosphate in the cytosol. R05611, no gene assigned.

Benzoate degradation
- CoA + 3-Oxoadipyl-CoA => Acetyl-CoA + Succinyl-CoA in the cytosol. 3-oxoadipyl-CoA thiolase (EC 2.3.1.16, 2.3.1.174), no gene assigned.
- 4-Carboxymuconolactone + H+ => 5-Oxo-4,5-dihydrofuran-2-acetate + CO2 in the cytosol. 4 carboxymuconolactone decarboxylase (EC 4.1.1.44), encoded by k141_62_77.

Urea cycle and metabolism of amino groups
- 4-Aminobutanal + H2O + NADP+ <=> 4-Aminobutanoate + 2 H+ + NADPH in the cytosol. 4-Aminobutyraldehyde:NAD+ oxidoreductase (EC 1.2.1.3), encoded by k141_110_6.

Aromatic Acid Breakdown
- 4-Hydroxyphenylacetaldehyde + H2O + NAD+ <=> 4-Hydroxyphenylacetate + 2 H+ + NADH in the cytosol. Aldehyde dehydrogenase  4 hydroxyphenylacetaldehyde  NAD (EC 1.2.1.53), encoded by k141_133_31.
- 5-Carboxy-2-oxohept-3-enedioate + H+ => 2-Hydroxyhepta-2-4-dienedioate + CO2 in the cytosol. OPET decarboxylase, encoded by k141_182_57.

Cofactor and Prosthetic Group Biosynthesis, Thiamine Metabolism
- 4-Hydroxy-benzyl alcohol + NAD+ <=> 4-Hydroxybenzaldehyde + H+ + NADH in the cytosol. 4 hydroxy benzyl alcohol dehydrogenase, no gene assigned.

PHB byosynthesis
- Acetoacetyl-CoA + H+ + NADPH <=> (R)-3-Hydroxybutyryl-CoA + NADP+ in the cytosol. Acetoacetyl CoA reductase (EC 1.1.1.36), encoded by k141_46_35.

Pentose and glucuronate interconversions
- Alpha-L-Arabinan (3 subunits) + 2 H2O => 3 L-Arabinose in the extracellular space. Alpha-N-arabinofuranosidase, encoded by k141_77_21.

Alternate Carbon, Butanediol Metabolism
- R Acetoin + CoA + NAD+ => Acetaldehyde + Acetyl-CoA + H+ + NADH in the cytosol. Acetoin dehydrogenase, encoded by k141_76_77.

Vitamins & Cofactor Biosynthesis
- Adenosyl cobinamide + H2O <=> Adenosyl-cobyric acid + 1-Aminopropan-2-ol in the cytosol. MNXR85327 (EC 3.5.1.90), no gene assigned.

aminophosphonate metabolism
- 2-Aminoethylphosphonate + Pyruvate => Phosphonoacetaldehyde + L-Alanine + H+ in the cytosol. 2 aminoethylphosphonate pyruvate transaminase (EC 2.6.1.37), encoded by k141_159_78.
- Phosphonoacetaldehyde + H2O => Acetaldehyde + Phosphate in the cytosol. Phosphonoacetaldehyde hydrolase (EC 3.11.1.1), encoded by k141_159_77 or k141_159_78.

Phosphonate and phosphinate metabolism
- 2-Aminoethylphosphonate + Pyruvate <=> L-Alanine + Phosphonoacetaldehyde + H+ in the cytosol. 2 aminoethylphosphonate pyruvate transaminase, encoded by k141_159_78.
- H2O + Phosphonoacetaldehyde => Acetaldehyde + Phosphate in the cytosol. Phosphonoacetaldehyde hydrolase, encoded by k141_159_77.

Coenzymes and prosthetic groups
- 5-amino-1-(5-phospho-D-ribosyl)imidazole + H2O => 4-Amino-5-hydroxymethyl-2-methylpyrimidine + Glycolaldehyde + 0.5 O2 + Phosphate in the cytosol. 4 amino 5 hydroxymethyl 2 methylpyrimidine synthetase, encoded by k141_174_7.
- Dethiobiotin + 2 Sulfur => Biotin + Hydrogen sulfide in the cytosol. Biotin synthase (EC 2.8.1.6), encoded by k141_160_104.

Amino acid metabolism: Cysteine and Methionine metabolism
- O Acetyl L homoserine + Hydrogen sulfide => Acetate + L-Homocysteine + H+ in the cytosol. O-aceytlhomoserine thiol lyase, encoded by k141_160_38.

Purine metabolism (De novo)
- 5-amino-1-(5-phospho-D-ribosyl)imidazole + ATP + CO2 + H2O => 5-amino-1-(5-phospho-D-ribosyl)imidazole-4-carboxylate + ADP + 2 H+ + Phosphate in the cytosol. Phosphoribosylaminoimidazole carboxylase  ATP dependent, encoded by k141_139_37.
- ATP + Glycine + 5-Phospho-beta-D-ribosylamine <=> ADP + N1-(5-Phospho-D-ribosyl)glycinamide + H+ + Phosphate in the cytosol. Phosphoribosylamine---glycine ligase (EC 6.3.4.13), encoded by k141_76_62.

IMP Biosynthesis
- 5-amino-1-(5-phospho-D-ribosyl)imidazole + CO2 <=> 5-amino-1-(5-phospho-D-ribosyl)imidazole-4-carboxylate + H+ in the cytosol. Phosphoribosylaminoimidazole carboxylase (EC 4.1.1.21), encoded by k141_139_37 or (k141_139_37 and k141_160_98).

Glycerolipid metabolism
- D-Glyceraldehyde + H+ + NADPH <=> Glycerol + NADP+ in the cytosol. Alcohol dehydrogenase  glycerol  NADP (EC 1.1.1.2, 1.1.1.21, 1.1.1.372, 1.1.1.72), encoded by k141_165_32 or k141_168_25 or k141_16_2.
- D-Glyceraldehyde + H2O + NAD+ => (R)-Glycerate + 2 H+ + NADH in the cytosol. D-Glyceraldehyde dehydrogenase (EC 1.2.1.3), encoded by k141_110_6.

1 2 Propanediol Catabolism
- H+ + NADH + Propanal <=> NAD+ + 1-Propanol in the cytosol. Alcohol dehydrogenase Propanal (EC 1.1.1.1, 1.1.1.2, 1.1.1.202, 1.1.1.21, 1.1.1.51), encoded by k141_11_13 or k141_16_2.

Tryptophan metabolism
- H2O + Indole 3 acetaldehyde + NAD+ => 2 H+ + Indole 3 acetate + NADH in the cytosol. Aldehyde dehydrogenase (indole-3-acetaldehyde, NAD) (EC 1.2.1.3), encoded by k141_110_6 or k141_133_31.
- 2-Oxoglutarate + L-Tryptophan <=> L-Glutamate + Indolepyruvate in the cytosol. Tryptophan transaminase (EC 2.6.1.27), encoded by k141_33_4.

Lysine degradation
- H2O + (S)-Methylmalonate semialdehyde + NAD+ <=> 2 H+ + Methylmalonate + NADH in the cytosol. ALDH_1, no gene assigned.

beta-Alanine metabolism
- L-Carnosine + H2O => Beta-Alanine + L-Histidine in the cytosol. Nalpha-(beta-alanyl)-L-histidine hydrolase IR, encoded by k141_129_20.
- Beta-Alanine + Pyruvate <=> L-Alanine + Malonate semialdehyde in the cytosol. B alanine pyruvate aminotransferase (EC 2.6.1.18), encoded by k141_160_105.

Alanine, aspartate and glutamate metabolism
- L-Aspartate + H+ => L-Alanine + CO2 in the cytosol. Aspartate 4-decarboxylase (EC 4.1.1.12), encoded by k141_165_18.

Nicotinate and nicotinamide metabolism
- L-Aspartate + NAD+ => 2 H+ + Iminoaspartate + NADH in the cytosol. L-aspartate oxidase (EC 1.4.1.21), encoded by k141_161_3 or k141_76_81.
- L-Aspartate + NADP+ => 2 H+ + Iminoaspartate + NADPH in the cytosol. L-aspartate oxidase (EC 1.4.1.21), encoded by k141_161_3 or k141_76_81.

Cell Envelope Biosynthesis, Cellulose Metabolism
- Cellobiose + H2O => 2 D-Glucose in the periplasm. Beta glucosidase  periplasmic, encoded by k141_11_29.

Other function
- Choline + FAD => Betaine aldehyde + FADH2 in the cytosol. Choline dehydrogenase  FAD dependent (EC 1.1.99.1), encoded by k141_16_2.

Aromatic Compounds Degradation, Phenylacetyl CoA Catabolom
- 2 Ferricytochrome c C42H52FeN8O6S2 [cytosol] + Reduced pyrroloquinoline-quinone [periplasm] => 2 Ferrocytochrome c C42H53FeN8O6S2 [cytosol] + Pyrroloquinoline-quinone [periplasm]. Cytochrome c reductase  pqq dependent, no gene assigned.
- Phenylethyl alcohol + Pyrroloquinoline-quinone + H+ => Phenylacetaldehyde + Reduced pyrroloquinoline-quinone in the periplasm. PhenylethylalcoholPQQ oxidoreductase, encoded by k141_46_47.

Alternate Carbon and Nitrogen source, D Amino acids Metabolism
- FAD + H2O + D-Methionine => 2-keto-4-methylthiobutyrate + FADH2 + Ammonium in the cytosol. D Amino acid dehydrogenase  D met, no gene assigned.

Alternate Carbon and Nitrogen source, Ectoine Metabolism
- L-2,4-Diaminobutanoate + 2-Oxoglutarate + H+ <=> L-Aspartate 4-semialdehyde + L-Glutamate in the cytosol. DABA aminotransferase, no gene assigned.

Pyrimidine Biosynthesis
- NADH + Orotate + H+ => (S)-Dihydroorotate + NAD+ in the cytosol. Dihydoorotic acid dehydrogenase (EC 1.3.1.14), encoded by k141_87_51.

Alternate Carbon, Ascorbate and Aldarate Metabolism
- 2 5 Dioxopentanoate + H2O + NADP+ <=> 2-Oxoglutarate + 2 H+ + NADPH in the cytosol. Ketoglutarate semialdehyde dehydrogenase, no gene assigned.

Methionine Salvage
- 2,3-diketo-5-methylthio-1-phosphopentane + H2O => 1,2-Dihydroxy-5-(methylthio)pent-1-en-3-one + Phosphate in the cytosol. Enolase-phosphatase E1 (EC 3.1.3.77), no gene assigned.

Energy Metabolism
- FADH2 + Menaquinone 8 => FAD + Menaquinol 8 in the cytosol. Menaquinone:FAD oxidoreductase, encoded by k141_103_99 or (k141_103_98 and k141_103_99).

Methane metabolism
- Formate + NAD+ => CO2 + NADH in the cytosol. Formate dehydrogenase (EC 1.2.1.2), encoded by k141_110_6 or k141_24_13.

Phosphate and sulfur
- Flavin mononucleotide reduced C17H21N4O9P + Hexanesulfonate + O2 => FMN C17H19N4O9P + H2O + H+ + Hexanal + Sulfite in the cytosol. FMN dependent monooxygenase  hexanesulfonate, no gene assigned.
- Flavin mononucleotide reduced C17H21N4O9P + O2 + Taurine => Aminoacetaldehyde C2H5NO + FMN C17H19N4O9P + H2O + H+ + Sulfite in the cytosol. FMN dependent monooxygenase  taurine, no gene assigned.

Oxidoreduction of electron transfer metabolites
- Oxidized ferredoxin + Hydrogen => Reduced ferredoxin + 2 H+ in the cytosol. FNRR3, encoded by k141_173_5.

Cholesterol metabolism
- Farnesyl diphosphate + Isopentenyl diphosphate => Geranylgeranyl diphosphate + Diphosphate in the cytosol. Farnesyltranstransferase (EC 2.5.1.29), encoded by k141_164_17 or k141_168_34 or k141_64_39.
- Acetoacetyl-CoA + Acetyl-CoA + H2O => CoA + H+ + Hydroxymethylglutaryl CoA in the cytosol. Hydroxymethylglutaryl CoA synthase (EC 2.3.3.10), no gene assigned.

Vitamin B12 and protoheme metabolism
- Adenosyl cobinamide + GTP <=> Adenosyl cobinamide phosphate + GDP + H+ in the cytosol. GDOCBIK, encoded by k141_15_5.

Putative Transporters
- D-Glucarate [extracellular space] + H+ [extracellular space] => D-Glucarate [cytosol] + H+ [cytosol]. D-glucarate transport via proton symport, reversible, encoded by k141_110_11.
- 4-Aminobutanoate [cytosol] + L-Glutamate [extracellular space] <=> 4-Aminobutanoate [extracellular space] + L-Glutamate [cytosol]. 4-aminobutyrate/glutamate antiport, encoded by k141_130_21.

Glucan Metabolism
- Beta-1,3/1,4-glucan (Barley, n=4, Glc beta1->3,4 Glc) + 3 H2O => 4 D-Glucose in the cytosol. Glucan hydrolysis by beta-1,4- and beta-1,3 glucosidase, encoded by k141_11_29 or k141_129_51.
- Beta-1,3/1,4-glucan (Barley, n=6, Glc beta1->3,4 Glc) + 5 H2O => 6 D-Glucose in the cytosol. Glucan hydrolysis by beta-1,4- and beta-1,3 glucosidase, encoded by k141_11_29 or k141_129_51.

Photorespiration/Glyoxylate Degredation
- Glyoxylate + H+ + NADH + Ammonium => Glycine + H2O + NAD+ in the cytosol. Gylcine dehydrogenase (deamidating), encoded by k141_157_35.

Calvin cycle/Pentose phosphate pathway
- (R)-S-Lactoylglutathione <=> Reduced glutathione + Methylglyoxal in the cytosol. Glyoxalase I; Ni-dependent (EC 4.4.1.5), no gene assigned.

Glutathione metabolism
- 2 Reduced glutathione + Hydrogen peroxide => Oxidized glutathione + 2 H2O in the extracellular space. Glutathione peroxidase (EC 1.11.1.9), encoded by k141_181_62.
- 2 Reduced glutathione + Hydrogen peroxide => Oxidized glutathione + 2 H2O in the cytosol. Glutathione peridoxase (EC 1.11.1.9), encoded by k141_168_19 or k141_181_62.

Phenylacetyl-CoA pathway
- (3S)-3-Hydroxyadipyl-CoA => Hydrogen + 3-Oxoadipyl-CoA in the cytosol. 3-hydroxyadipyl-CoA dehydrogenase, encoded by k141_129_68.

Nitrite metabolism
- 2 H+ + Hydroxylamine + NADH <=> H2O + NAD+ + Ammonium in the cytosol. Hydroxylamine reductase (EC 1.7.1.10, 1.7.99.1), encoded by k141_159_103.
- Nitrate + Reduced thioredoxin => H2O + Nitrite + Oxidized thioredoxin in the cytosol. NTRARz, encoded by k141_168_19.

Teichoic acid biosynthesis
- All trans Hexaprenyl diphosphate + Isopentenyl diphosphate => All-trans-Heptaprenyl diphosphate + Diphosphate in the cytosol. Trans-hexaprenyltranstransferase (EC 2.5.1.-), encoded by k141_164_17.

Tyrosine metabolism
- 2-Hydroxyhepta-2-4-dienedioate <=> 2-Oxohept-3-ene-1,7-dioate in the cytosol. 2-hydroxyhepta-2,4-diene-1,7-dioate isomerase, encoded by k141_182_57.
- 2-Oxohept-3-ene-1,7-dioate + H2O => 2,4-Dihydroxyhept-2-enedioate in the cytosol. 2-oxo-hept-3-ene-1,7-dioate hydratase (EC 4.2.1.-), no gene assigned.

Sulfite metabolism
- Mercaptopyruvate + Sulfite => Pyruvate + Thiosulfate in the cytosol. 3-Mercaptopyruvate:Cyanide Sulfurtransferase, no gene assigned.

Citrate cycle (TCA cycle)
- Isocitrate + NAD+ <=> 2-Oxoglutarate + CO2 + NADH in the cytosol. Isocitrate dehydrogenase (NAD) (EC 1.1.1.286, 1.1.1.41), encoded by k141_64_60.

Amino acid metabolism: Valine, Leucine and Isoleucine biosynthesis
- (S)-2-Aceto-2-hydroxybutanoate => (R)-3-Hydroxy-3-methyl-2-oxopentanoate in the cytosol. Ketol-acid reductoisomerase, encoded by k141_68_3.
- (R)-3-Hydroxy-3-methyl-2-oxopentanoate + H+ + NADPH => (R)-2,3-Dihydroxy-3-methylpentanoate + NADP+ in the cytosol. Ketol-acid reductoisomerase, (R)-2,3-Dihydroxy-3-methylpentanoate forming, encoded by k141_68_3.

Fatty acid elongation
- Acetyl-CoA + 20 H+ + 7 Malonyl CoA + 14 NADPH => 7 CO2 + 8 CoA + 6 H2O + Hexadecanoate (n-C16:0) + 14 NADP+ in the cytosol. B-ketoacyl synthetase (palmitate, n-C16:0) (EC 2.3.1.41, 2.3.1.85), encoded by (k141_46_87 and k141_76_13) or (k141_185_79 and k141_46_35 and k141_76_13) or (k141_161_29 and k141_185_79 and k141_46_35 and k141_46_87 and k141_76_13).

Channel-type facilitator
- H+ [extracellular space] + Potassium [cytosol] => H+ [cytosol] + Potassium [extracellular space]. Potassium transport out via proton antiport, encoded by k141_119_8.
- Zinc [extracellular space] => Zinc [cytosol]. Cation Diffusion Facilitator (Cdf) Tcdb:2.A.4.2.3, encoded by k141_160_29 or k141_168_20 or k141_24_21 or k141_76_54.

Laminarine Metabolism
- H2O + Laminaribiose => 2 D-Glucose in the cytosol. Laminaribiase, encoded by k141_11_29.

Membrane Metabolism
- ATP + (R)-3-Hydroxybutanoate + 2 L-Lysine + 2 NADP+ + 3.5 O2 + Octanoyl-CoA (n-C8:0CoA) + Salicylate + L-Serine => ADP + Carboxymycobactin T (R=8 carbon, final carbon is carboxyl group) + CO2 + CoA + 5 H2O + 2 H+ + 2 NADPH + Phosphate in the cytosol. MCBTS3, encoded by k141_165_29 and k141_185_79.

Photosynthesis
- H+ + NADPH + 0.5 O2 => H2O + NADP+ in the cytosol. Mehler reaction (EC 1.6.3.2), encoded by k141_13_5.

Cofactor and Prosthetic Group Biosynthesis, Terpenoid backbone biosynthesis
- 2-C-methyl-D-erythritol 4-phosphate + CTP + H+ => 4-(cytidine 5'-diphospho)-2-C-methyl-D-erythritol + Diphosphate in the cytosol. 2-C-methyl-D-erythritol 4-phosphate cytidylyltransferase, encoded by k141_99_15.

Cell Wall/Membrane/Envelope Metabolism
- H2O + 1D-myo-Inositol 1-phosphate => Myo-Inositol + Phosphate in the cytosol. Myo-inositol 1-phosphatase, encoded by k141_87_35.
- Phosphoenolpyruvate + UDP-N-acetyl-D-glucosamine => Phosphate + UDP-N-acetyl-3-O-(1-carboxyvinyl)-D-glucosamine in the cytosol. UDP-N-acetylglucosamine 1-carboxyvinyltransferase, encoded by k141_182_46.

Inositol Metabolism
- CoA + Malonate semialdehyde + NAD+ => Acetyl-CoA + CO2 + NADH in the cytosol. Methylmalonate-semialdehyde dehydrogenase (malonic semialdehyde) (EC 1.2.1.18, 1.2.1.27), encoded by k141_133_31.

Cofactor biosynthesis: Folate biosynthesis
- 2 H+ + 5,10-Methylenetetrahydrofolate + NADPH => 5-Methyltetrahydrofolate + NADP+ in the cytosol. 5, 10 methylenetetrahydrofolate reductase NADPH (EC 1.5.1.20), encoded by k141_120_7 or k141_172_7.

Respiratory chain
- 3 H+ [cytosol] + Menaquinone 6 [cytosol] + NADPH [cytosol] => 2 H+ [extracellular space] + Menaquinol 6 [cytosol] + NADP+ [cytosol]. NDH 1, encoded by k141_119_12 and k141_119_13 and k141_119_14 and k141_119_15 and k141_119_6 and k141_119_8.

Other
- H+ + Ammonia <=> Ammonium in the cytosol. Ammomnium proton dissociation, spontaneous (no gene).

Biomass and maintenance functions
- ATP + H2O => ADP + H+ + Phosphate in the cytosol. Nucleoside-triphosphatase (ATP) (EC 3.6.1.15, 3.6.1.3, 3.6.1.5, 3.6.1.8, 3.6.3.1, 3.6.3.10, 3.6.3.11, 3.6.3.12, 3.6.3.14, 3.6.3.15, 3.6.3.16, 3.6.3.17, 3.6.3.18, 3.6.3.19, 3.6.3.2, 3.6.3.20, 3.6.3.21, 3.6.3.22, 3.6.3.23, 3.6.3.24, 3.6.3.25, 3.6.3.26, 3.6.3.27, 3.6.3.28, 3.6.3.29, 3.6.3.3, 3.6.3.30, 3.6.3.31, 3.6.3.32, 3.6.3.33, 3.6.3.34, 3.6.3.35, 3.6.3.36, 3.6.3.37, 3.6.3.38, 3.6.3.39, 3.6.3.4, 3.6.3.40, 3.6.3.41, 3.6.3.42, 3.6.3.43, 3.6.3.44, 3.6.3.46, 3.6.3.47, 3.6.3.48, 3.6.3.49, 3.6.3.5, 3.6.3.50, 3.6.3.51, 3.6.3.52, 3.6.3.53, 3.6.3.54, 3.6.3.6, 3.6.3.7, 3.6.3.8, 3.6.3.9, 3.6.4.1, 3.6.4.10, 3.6.4.11, 3.6.4.12, 3.6.4.13, 3.6.4.2, 3.6.4.3, 3.6.4.4, 3.6.4.5, 3.6.4.6, 3.6.4.7, 3.6.4.8, 3.6.4.9), encoded by k141_129_33 or k141_98_5.
- ATP + H2O => ADP + H+ + Phosphate in the cytosol. ATP maintenance requirement (EC 3.6.1.15, 3.6.1.3, 3.6.1.5), no gene assigned.

Porphyrin and chlorophyll metabolism
- Dihydrosirohydrochlorin + NADP+ => H+ + NADPH + Sirohydrochlorin in the cytosol. PC2DHG, encoded by k141_172_22.

Gluconeogenesis
- H+ + Lipoamide + Pyruvate => S-Acetyldihydrolipoamide + CO2 in the cytosol. Pyruvate dehydrogenase (lipoamide) (EC 1.2.4.1), no gene assigned.
- S-Acetyldihydrolipoamide + CoA <=> Acetyl-CoA + Dihydrolipoamide in the cytosol. Pyruvate dehydrogenase (dihydrolipoamide) reversible (EC 2.3.1.12, 2.3.1.168), no gene assigned.

Phenylalanine metabolism
- H2O + O2 + Phenethylamine => Hydrogen peroxide + Ammonium + Phenylacetaldehyde in the cytosol. Phenethylamine oxidase (EC 1.4.3.21, 1.4.3.22, 1.4.3.4, 1.4.3.6), no gene assigned.

Glyoxylate Biosynthesis
- L 1 Pyrroline 3 hydroxy 5 carboxylate + H2O + H+ <=> L 4 Hydroxyglutamate semialdehyde in the cytosol. PHCHGS, no gene assigned.

Inorganic polyphosphates metabolism
- 47 GDP + Polyphosphate 50 => 47 GTP + Inorganic triphosphate in the cytosol. Polyphosphate utilization  GDP dependent, encoded by k141_159_94.
- 47 ATP + Inorganic triphosphate <=> 47 ADP + Polyphosphate 50 in the cytosol. Polyphosphate kinase  PolyP synthesis, encoded by k141_159_94.

CoA Biosynthesis
- D-4'-Phosphopantothenate + ATP + L-Cysteine => N-((R)-4-Phosphopantothenoyl)-L-cysteine + AMP + H+ + Diphosphate in the cytosol. 4'-Phosphopantothenate:L-cysteine ligase (EC 6.3.2.5), encoded by k141_188_8.

Translation
- Alpha-D-Ribose 5-phosphate + Uracil => H2O + Pseudouridine 5 phosphate in the cytosol. Pseudouridylate synthase, encoded by k141_135_162.

ROS Detoxification
- 2 H+ + 2 Superoxide anion => Hydrogen peroxide + O2 in the cytosol. Superoxide dismutase (EC 1.15.1.1), encoded by k141_174_3.

Glycogen and sucrose metabolism
- D-Fructose 6-phosphate + UDPglucose => H+ + Sucrose 6-phosphate + UDP in the cytosol. Sucrose phosphate synthase (EC 2.4.1.14), encoded by k141_185_71.

FUM transport
- Fumarate [extracellular space] + Succinate [cytosol] <=> Fumarate [cytosol] + Succinate [extracellular space]. Succinate:fumarate antiporter, encoded by k141_160_115.

Thiamin Biosynthesis
- L-Cysteine + 1-deoxy-D-xylulose + L-Tyrosine => 4-Hydroxy-benzyl alcohol + 4-Methyl-5-(2-hydroxyethyl)-thiazole + CO2 + H2O + 2 H+ + Ammonium + Pyruvate in the cytosol. THZSN, encoded by k141_174_11.

Aminosugar metabolism
- H2O + UDP-N-acetyl-D-glucosamine <=> N-Acetyl-D-mannosamine + H+ + UDP in the cytosol. UDP-N-acetyl-D-glucosamine 2-epimerase (Hydrolysis) (EC 3.2.1.183, 5.1.3.14, 5.1.3.7), encoded by k141_2_48 or k141_87_6.
- UDP-N-acetyl-D-glucosamine <=> UDP-N-acetyl-D-galactosamine in the cytosol. UDP-N-acetylglucosamine 4-epimerase (EC 5.1.3.2, 5.1.3.7), encoded by k141_2_48 or k141_75_38.